One subsystem of Path2Models BMID000000141206, a genome-scale metabolic model of Bacillus subtilis subsp. spizizenii (strain ATCC 23059 / NRRL B-14472 / W23): 1 reaction and 1 gene.
The model assigns no subsystems; reactions are grouped by the KEGG pathway of their KEGG reaction, so a group may be only a fragment of its pathway. Arrows are two-way because the pipeline did not curate directions.

1. dTDPglucose 4,6-hydro-lyase, EC 4.2.1.46
   H2O + dTDP-4-dehydro-6-deoxy-alpha-D-glucose <-> dTDP-alpha-D-glucose  (intracellular)
   Genes: BSUW23_18685

Subsystem: Biosynthesis of vancomycin group antibiotics